Pantothenate and CoA biosynthesis in Psychromonas ingrahamii 37
Subsystem of KBase model GCF_000015285.1, a genome-scale metabolic model of Psychromonas ingrahamii 37. It holds 11 reactions and 11 genes.
The model file names no subsystems; reactions are grouped by the subsystem or pathway that their identifiers have in BiGG, VMH, KEGG or MetaCyc, so a group may be only a fragment of its pathway.

1. [Acyl-carrier-protein] 4'-pantetheine-phosphohydrolase, EC 3.1.4.14
   H2O + ACP <-> 2 H+ + Phosphopantetheine + apo-ACP  (cytosol)
   Genes: PING_RS18285

2. ATP:pantetheine-4'-phosphate adenylyltransferase, EC 2.7.7.3
   ATP + Phosphopantetheine <-> PPi + Dephospho-CoA  (cytosol)
   Genes: PING_RS00260

3. ATP:dephospho-CoA 3'-phosphotransferase, EC 2.7.1.24
   ATP + Dephospho-CoA -> ADP + CoA + H+  (cytosol)
   Genes: PING_RS06125

4. ATP:pantothenate 4'-phosphotransferase, EC 2.7.1.33
   ATP + PAN <-> ADP + H+ + 4-phosphopantothenate  (cytosol)
   Genes: PING_RS18685

5. (R)-4'-Phosphopantothenate:L-cysteine ligase, EC 6.3.2.5
   CTP + L-Cysteine + 4-phosphopantothenate -> PPi + CMP + 2 H+ + (R)-4'-Phosphopantothenoyl-L-cysteine  (cytosol)
   Genes: PING_RS00330

6. N-[(R)-4'-Phosphopantothenoyl]-L-cysteine carboxy-lyase, EC 4.1.1.36
   H+ + (R)-4'-Phosphopantothenoyl-L-cysteine -> CO2 + Phosphopantetheine  (cytosol)
   Genes: PING_RS00330

7. (R)-4'-Phosphopantothenate:L-cysteine ligase, EC 6.3.2.5, 6.3.2.51
   ATP + L-Cysteine + 4-phosphopantothenate -> PPi + AMP + 2 H+ + (R)-4'-Phosphopantothenoyl-L-cysteine  (cytosol)
   Genes: PING_RS00330

8. (R)-Pantoate:NADP+ 2-oxidoreductase, EC 1.1.1.169
   NADP + Pantoate <-> NADPH + H+ + 2-Dehydropantoate  (cytosol)
   Genes: PING_RS04495 or (PING_RS02230 and PING_RS11660)

9. 5,10-Methylenetetrahydrofolate:3-methyl-2-oxobutanoate hydroxymethyltransferase, EC 2.1.2.11
   H2O + 3-Methyl-2-oxobutanoate + 5-10-Methylenetetrahydrofolate <-> Tetrahydrofolate + 2-Dehydropantoate  (cytosol)
   Genes: PING_RS03075

10. 2,3-Dihydroxy-3-methylbutanoate:NADP+ oxidoreductase (isomerizing), EC 1.1.1.86
   NADPH + H+ + ALCTT <-> NADP + 2,3-Dihydroxy-isovalerate  (cytosol)
   Genes: PING_RS04495

11. 2,3-Dihydroxy-3-methylbutanoate hydro-lyase, EC 4.2.1.9
   2,3-Dihydroxy-isovalerate -> H2O + 3-Methyl-2-oxobutanoate  (cytosol)
   Genes: PING_RS11105 and PING_RS01855

Genes: PING_RS00330, PING_RS11105, PING_RS01855, PING_RS06125, PING_RS00260, PING_RS18285, PING_RS18685, PING_RS04495, PING_RS02230, PING_RS11660, PING_RS03075